One subsystem of 888828.3 (emmamglass/ProbioticsAndWomensHealth), a genome-scale metabolic model of Haemophilus parainfluenzae ATCC 33392: 7 reactions and 19 genes.
The model file names no subsystems; reactions are grouped by the subsystem or pathway that their identifiers have in BiGG, VMH, KEGG or MetaCyc, so a group may be only a fragment of its pathway.
Gene identifiers with a prefix, such as hpr:PARA_03890, appear to be sequence matches in KEGG and can belong to other species.

1. Phosphoglycolate Phosphatase, Glyoxysomal, EC 3.1.3.18
   2-Phosphoglycolate + H2O -> Phosphate + Glycolate  (cytosol)
   Genes: hpr:PARA_03890

2. (S)-2-Hydroxy-Acid Oxidase, EC 1.1.3.15
   O2 + Glycolate -> H2O2 + Glyoxalate  (cytosol)
   Genes: dti:Desti_2231 or taa:NMY3_00470 or ttr:Tter_0568

3. Glycolate dehydrogenase (NAD), EC 1.1.1.26, 1.1.1.29, 1.1.99.14
   NAD + Glycolate <-> NADH + Glyoxalate + H+  (cytosol)
   Genes: hpit:NCTC13334_01864

4. Formyltetrahydrofolate Hydrolase, EC 3.5.1.10
   H2O + 10-Formyltetrahydrofolate <-> Formate + H+ + Tetrahydrofolate  (cytosol)
   Genes: hpr:PARA_18010

5. Nad+ Oxidoreductase, EC 1.17.1.9, 1.2.1.2
   Formate + NAD -> NADH + CO2  (cytosol)
   Genes: hay:C3V42_07410 or hiz:R2866_0699 or sth:STH3295 or tid:Thein_2177 or hpr:PARA_13680 or aba:Acid345_0455 or hpr:PARA_13690 or dori:FH5T_01630 or hay:C3V42_07405 or tbh:Tbon_13510

6. Aminomethyltransferase, EC 1.4.4.2, 1.8.1.4, 2.1.2.10
   NAD + Glycine + Tetrahydrofolate <-> NADH + CO2 + NH3 + 5-10-Methylenetetrahydrofolate  (cytosol)
   Genes: hpr:PARA_19360 or mym:A176_000558

7. CAT, EC 1.11.1.21, 1.11.1.6
   2 H2O2 -> 2 H2O + O2  (cytosol)
   Genes: hhz:NCTC10839_00201

Subsystem: Glyoxylate and dicarboxylate metabolism